A KEGG organism pathway
Organism: Escherichia coli O17:K52:H18 UMN026 (ExPEC) (Prokaryotes > Bacteria > Enterobacteria > Escherichia)
The steps and any description are KEGG's general ones. This genome's genes are matched to them by orthology.

Reaction sequence 1
Step 1: L-Glutamine => Carbamoyl phosphate. 2 ATP + L-Glutamine + HCO3- + H2O <=> 2 ADP + Orthophosphate + L-Glutamate + Carbamoyl phosphate (R00575, EC 6.3.5.5). Catalysed by carbamoyl-phosphate synthase large subunit: carB (ECUMN_0034); carbamoyl-phosphate synthase small subunit: carA (ECUMN_0033).
Step 2: Carbamoyl phosphate => N-Carbamoyl-L-aspartate. Carbamoyl phosphate + L-Aspartate <=> Orthophosphate + N-Carbamoyl-L-aspartate (R01397, EC 2.1.3.2). Catalysed by aspartate carbamoyltransferase catalytic subunit: pyrB (ECUMN_4778); aspartate carbamoyltransferase regulatory subunit: pyrI (ECUMN_4777).
Step 3: N-Carbamoyl-L-aspartate <=> (S)-Dihydroorotate. (S)-Dihydroorotate + H2O <=> N-Carbamoyl-L-aspartate (R01993, EC 3.5.2.3). Catalysed by dihydroorotase: pyrC (ECUMN_1236).
Step 4: (S)-Dihydroorotate <=> Orotate. (S)-Dihydroorotate + Quinone <=> Orotate + Hydroquinone (R01868, EC 1.3.5.2). Catalysed by dihydroorotate dehydrogenase: pyrD (ECUMN_1134).
Step 5: Orotate + 5-Phospho-alpha-D-ribose 1-diphosphate <=> Orotidine 5'-phosphate. Orotidine 5'-phosphate + Diphosphate <=> Orotate + 5-Phospho-alpha-D-ribose 1-diphosphate (R01870, EC 2.4.2.10). Catalysed by orotate phosphoribosyltransferase: pyrE (ECUMN_4157).
Step 6: Orotidine 5'-phosphate => UMP. Orotidine 5'-phosphate <=> UMP + CO2 (R00965, EC 4.1.1.23). Catalysed by orotidine-5'-phosphate decarboxylase: pyrF (ECUMN_1584).

Reaction sequence 2
Step 1: UDP => dUDP. dUDP + Thioredoxin disulfide + H2O <=> Thioredoxin + UDP (R02018, EC 1.17.4.1). Catalysed by ribonucleoside-diphosphate reductase alpha chain: nrdA (ECUMN_2571), nrdE (ECUMN_3001); ribonucleoside-diphosphate reductase beta chain: nrdB (ECUMN_2572), nrdF (ECUMN_3002).
Step 2: dUDP <=> dUTP. ATP + dUDP <=> ADP + dUTP (R02331, EC 2.7.4.6). Catalysed by nucleoside-diphosphate kinase: ndk (ECUMN_2838).
Step 3: dUTP => dUMP. dUTP + H2O <=> dUMP + Diphosphate (R02100, EC 3.6.1.23). Catalysed by dUTP diphosphatase: dut (ECUMN_4155).
Step 4: dUMP => dTMP. dUMP + 5,10-Methylenetetrahydrofolate <=> Dihydrofolate + dTMP (R02101, EC 2.1.1.45). Catalysed by thymidylate synthase: thyA (ECUMN_3154).
Step 5: dTMP => dTDP. ATP + dTMP <=> ADP + dTDP (R02094, EC 2.7.4.9). Catalysed by dTMP kinase: tmk (ECUMN_1275).
Step 6: dTDP <=> dTTP. ATP + dTDP <=> ADP + dTTP (R02093, EC 2.7.4.6). Catalysed by nucleoside-diphosphate kinase: ndk.

Reaction sequence 3
Step 1: UMP <=> UDP. ATP + UMP <=> ADP + UDP (R00158, EC 2.7.4.22). Catalysed by uridylate kinase: pyrH (ECUMN_0168).
Step 2: UDP <=> UTP. ATP + UDP <=> ADP + UTP (R00156, EC 2.7.4.6). Catalysed by nucleoside-diphosphate kinase: ndk.
Step 3: UTP => CTP. ATP + UTP + Ammonia <=> ADP + Orthophosphate + CTP (R00571, EC 6.3.4.2). Catalysed by CTP synthase: pyrG (ECUMN_3111). Alternatively: ATP + UTP + L-Glutamine + H2O <=> ADP + Orthophosphate + CTP + L-Glutamate (R00573, EC 6.3.4.2). Catalysed by CTP synthase: pyrG.
Step 4: CTP <=> CDP. ATP + CDP <=> ADP + CTP (R00570, EC 2.7.4.6). Catalysed by nucleoside-diphosphate kinase: ndk.

Reaction sequence 4
Step 1: Uracil => (Z)-3-Ureidoacrylate peracid. Uracil + Reduced FMN + Oxygen <=> (Z)-3-Ureidoacrylate peracid + FMN (R09936, EC 1.14.99.46). Catalysed by pyrimidine oxygenase: rutA (ECUMN_1195); flavin reductase: rutF (ECUMN_1190).
Step 2: (Z)-3-Ureidoacrylate peracid => (Z)-3-Peroxyaminoacrylate. (Z)-3-Ureidoacrylate peracid + H2O <=> (Z)-3-Peroxyaminoacrylate + Carbamate (R09947, EC 3.5.1.110). Catalysed by ureidoacrylate peracid hydrolase: rutB (ECUMN_1194).
Step 3: (Z)-3-Peroxyaminoacrylate <=> Aminoacrylate (R09982). Catalysed by aminoacrylate peracid reductase: rutC (ECUMN_1193).
Step 4: Aminoacrylate => 3-Oxopropanoate. Aminoacrylate + H2O <=> 3-Oxopropanoate + Ammonia (R09983, EC 3.5.1.-). Catalysed by aminoacrylate hydrolase: rutD (ECUMN_1192).
Step 5: 3-Oxopropanoate => 3-Hydroxypropanoate. 3-Hydroxypropanoate + NADP+ <=> 3-Oxopropanoate + NADPH + H+ (R09289, EC 1.1.1.-). Catalysed by 3-hydroxypropanoate dehydrogenase: rutE (ECUMN_1191); 3-hydroxy acid dehydrogenase / malonic semialdehyde reductase: ydfG (ECUMN_1806).

Reaction sequence 5
Step 1: ADP => dADP. dADP + Thioredoxin disulfide + H2O <=> Thioredoxin + ADP (R02017, EC 1.17.4.1). Catalysed by ribonucleoside-diphosphate reductase alpha chain: nrdA, nrdE; ribonucleoside-diphosphate reductase beta chain: nrdB, nrdF.
Step 2: dADP => dATP. ATP + dADP <=> ADP + dATP (R01137, EC 2.7.4.6). Catalysed by nucleoside-diphosphate kinase: ndk.
Step 3: New starting compound: GDP => dGDP. dGDP + Thioredoxin disulfide + H2O <=> GDP + Thioredoxin (R02019, EC 1.17.4.1). Catalysed by ribonucleoside-diphosphate reductase alpha chain: nrdA, nrdE; ribonucleoside-diphosphate reductase beta chain: nrdB, nrdF.
Step 4: dGDP => dGTP. ATP + dGDP <=> ADP + dGTP (R01857, EC 2.7.4.6). Catalysed by nucleoside-diphosphate kinase: ndk.
Step 5: New starting compound: CDP => dCDP. dCDP + Thioredoxin disulfide + H2O <=> Thioredoxin + CDP (R02024, EC 1.17.4.1). Catalysed by ribonucleoside-diphosphate reductase alpha chain: nrdA, nrdE; ribonucleoside-diphosphate reductase beta chain: nrdB, nrdF.
Step 6: dCDP <=> dCTP. ATP + dCDP <=> ADP + dCTP (R02326, EC 2.7.4.6). Catalysed by nucleoside-diphosphate kinase: ndk.
Step 7: New starting compound: UDP => dUDP. Reaction R02018 (nrdA, nrdE, nrdB, nrdF), as in step 1 of reaction sequence 2.
Step 8: dUDP <=> dUTP. Reaction R02331 (ndk), as in step 2 of reaction sequence 2.

Reaction sequence 6 (genes listed for only part of it)
Step 1: Uracil <=> 5,6-Dihydrouracil. 5,6-Dihydrouracil + NAD+ <=> Uracil + NADH + H+ (R00977, EC 1.3.1.1). Catalysed by dihydropyrimidine dehydrogenase (NAD+) subunit PreT: yeiT (ECUMN_2479); dihydropyrimidine dehydrogenase (NAD+) subunit PreA: yeiA (ECUMN_2480).
Step 2: 5,6-Dihydrouracil <=> 3-Ureidopropionate. 5,6-Dihydrouracil + H2O <=> 3-Ureidopropionate (R02269, EC 3.5.2.2). Catalysed by dihydropyrimidinase: hyuA (ECUMN_3216).
Step 3: 3-Ureidopropionate => beta-Alanine. Reaction R00905. No gene is listed for this step.
Step 4: New starting compound: Thymine <=> (R)-5,6-Dihydrothymine. (R)-5,6-Dihydrothymine + NAD+ <=> Thymine + NADH + H+ (R11026, EC 1.3.1.1). Catalysed by dihydropyrimidine dehydrogenase (NAD+) subunit PreT: yeiT; dihydropyrimidine dehydrogenase (NAD+) subunit PreA: yeiA.
Step 5: (R)-5,6-Dihydrothymine <=> (R)-3-Ureidoisobutyrate. (R)-5,6-Dihydrothymine + H2O <=> (R)-3-Ureidoisobutyrate (R03055, EC 3.5.2.2). Catalysed by dihydropyrimidinase: hyuA.
Step 6: (R)-3-Ureidoisobutyrate => (R)-3-Amino-2-methylpropanoate. Reaction R04666. No gene is listed for this step.

Further reactions
- Uracil => UMP. UMP + Diphosphate <=> Uracil + 5-Phospho-alpha-D-ribose 1-diphosphate (R00966, EC 2.4.2.9). Catalysed by uracil phosphoribosyltransferase: upp (ECUMN_2811).
- UMP => Uridine. UMP + H2O <=> Uridine + Orthophosphate (R00963, EC 3.1.3.5, 3.1.3.-). Catalysed by 5'-nucleotidase: nagD (ECUMN_0760); 5'/3'-nucleotidase: surE (ECUMN_3068); pyrimidine 5'-nucleotidase: yjjG (ECUMN_4997); 5'-nucleotidase / UDP-sugar diphosphatase: ushA (ECUMN_0519).
- Uridine => UMP. ATP + Uridine <=> ADP + UMP (R00964, EC 2.7.1.48). Catalysed by uridine kinase: udk (ECUMN_2404).
- Uracil <=> Pseudouridine 5'-phosphate. Uracil + D-Ribose 5-phosphate <=> Pseudouridine 5'-phosphate + H2O (R01055, EC 4.2.1.70). Catalysed by pseudouridylate synthase: yeiN (ECUMN_2501).
- UMP => Uracil. UMP + H2O <=> Uracil + D-Ribose 5-phosphate (R12955, EC 3.2.2.10). Catalysed by pyrimidine/purine-5'-nucleotide nucleosidase: ygdH (ECUMN_3124).
- Uridine => UMP. UTP + Uridine <=> UDP + UMP (R00967). Catalysed by uridine kinase: udk.
- Uridine => UMP. GTP + Uridine <=> GDP + UMP (R00968, EC 2.7.1.48). Catalysed by uridine kinase: udk.
- Uridine => UMP. ITP + Uridine <=> IDP + UMP (R00970). Catalysed by uridine kinase: udk.
- Uridine => Uracil. Uridine + H2O <=> Uracil + D-Ribose (R01080, EC 3.2.2.8). Catalysed by pyrimidine-specific ribonucleoside hydrolase: rihA (ECUMN_0745); ribosylpyrimidine nucleosidase: rihB (ECUMN_2498); non-specific riboncleoside hydrolase: rihC (ECUMN_0031).
- Uridine <=> Uracil. Uridine + Orthophosphate <=> Uracil + alpha-D-Ribose 1-phosphate (R01876, EC 2.4.2.2, 2.4.2.3). Catalysed by uridine phosphorylase: udp (ECUMN_4357); purine/pyrimidine-nucleoside phosphorylase: yaiE (ECUMN_0429).
- Uridine => UMP. dGTP + Uridine <=> dGDP + UMP (R01880). Catalysed by uridine kinase: udk.
- Uridine => UMP. dTTP + Uridine <=> dTDP + UMP (R02097). Catalysed by uridine kinase: udk.
- Uridine => UMP. dCTP + Uridine <=> dCDP + UMP (R02327). Catalysed by uridine kinase: udk.
- Uridine => UMP. dUTP + Uridine <=> dUDP + UMP (R02332). Catalysed by uridine kinase: udk.
- dUMP => dUDP. ATP + dUMP <=> ADP + dUDP (R02098, EC 2.7.4.9). Catalysed by dTMP kinase: tmk.
- dUMP => Deoxyuridine. dUMP + H2O <=> Deoxyuridine + Orthophosphate (R02102, EC 3.1.3.5, 3.1.3.89, 3.1.3.-). Catalysed by 5'-nucleotidase: nagD; 5'/3'-nucleotidase: surE; 5'-nucleotidase: yfdR (ECUMN_0861); 5'-deoxynucleotidase: yfbR (ECUMN_2630); pyrimidine 5'-nucleotidase: yjjG; 5'-nucleotidase / UDP-sugar diphosphatase: ushA.
- Deoxyuridine => dUMP. ATP + Deoxyuridine <=> ADP + dUMP (R02099, EC 2.7.1.21). Catalysed by thymidine kinase: tdk (ECUMN_1537).
- Deoxyuridine <=> Uracil. Deoxyuridine + Orthophosphate <=> Uracil + 2-Deoxy-D-ribose 1-phosphate (R02484, EC 2.4.2.3, 2.4.2.4). Catalysed by uridine phosphorylase: udp; thymidine phosphorylase: deoA (ECUMN_5006).
- dTMP => Thymidine. dTMP + H2O <=> Thymidine + Orthophosphate (R01569, EC 3.1.3.5, 3.1.3.89, 3.1.3.-). Catalysed by 5'-nucleotidase: nagD; 5'/3'-nucleotidase: surE; 5'-nucleotidase: yfdR; 5'-deoxynucleotidase: yfbR; pyrimidine 5'-nucleotidase: yjjG; 5'-nucleotidase / UDP-sugar diphosphatase: ushA.
- Thymidine => dTMP. ATP + Thymidine <=> ADP + dTMP (R01567, EC 2.7.1.21). Catalysed by thymidine kinase: tdk.
- dTMP => Thymine. dTMP + H2O <=> Thymine + 2-Deoxy-D-ribose 1-phosphate (R12956, EC 3.2.2.10). Catalysed by pyrimidine/purine-5'-nucleotide nucleosidase: ygdH.
- Thymidine <=> Thymine + 2-Deoxy-D-ribose 1-phosphate. Thymidine + Orthophosphate <=> Thymine + 2-Deoxy-D-ribose 1-phosphate (R01570, EC 2.4.2.2, 2.4.2.4). Catalysed by thymidine phosphorylase: deoA; purine/pyrimidine-nucleoside phosphorylase: yaiE.
- dTTP => dTMP. dTTP + H2O <=> dTMP + Diphosphate (R11323, EC 3.6.1.9, 3.6.1.-). Catalysed by nucleoside triphosphate diphosphatase: mazG (ECUMN_3112); nucleoside triphosphate pyrophosphatase: yhdE (ECUMN_3721).
- Ureidoacrylate => Aminoacrylate + Carbamate. Ureidoacrylate + H2O <=> Aminoacrylate + Carbamate (R09980, EC 3.5.1.110). Catalysed by ureidoacrylate peracid hydrolase: rutB.
- UTP => UMP. UTP + H2O <=> UMP + Diphosphate (R00662, EC 3.6.1.9, 3.6.1.-). Catalysed by nucleoside triphosphate diphosphatase: mazG; nucleoside triphosphate pyrophosphatase: yhdE; UTP pyrophosphatase: ygjP (ECUMN_3568).
- UTP => dUTP. UTP + Formate <=> dUTP + CO2 + H2O (R11635, EC 1.1.98.6). Catalysed by ribonucleoside-triphosphate reductase (formate): nrdD (ECUMN_4771).
- CTP => CMP. CTP + H2O <=> CMP + Diphosphate (R00515, EC 3.6.1.65, 3.6.1.9, 3.6.1.-). Catalysed by nucleoside triphosphate diphosphatase: mazG; nucleoside triphosphate pyrophosphatase: yhdE; (d)CTP diphosphatase: nudG (ECUMN_2048).
- CMP => Cytosine. CMP + H2O <=> Cytosine + D-Ribose 5-phosphate (R00510, EC 3.2.2.10). Catalysed by pyrimidine/purine-5'-nucleotide nucleosidase: ygdH.
- Cytosine => Uracil. Cytosine + H2O <=> Uracil + Ammonia (R00974, EC 3.5.4.1). Catalysed by cytosine/creatinine deaminase: codA (ECUMN_0380).
- Cytosine <=> Cytidine. Cytidine + Orthophosphate <=> Cytosine + alpha-D-Ribose 1-phosphate (R02296, EC 2.4.2.2). Catalysed by purine/pyrimidine-nucleoside phosphorylase: yaiE.
- Cytidine => CMP. ATP + Cytidine <=> ADP + CMP (R00513, EC 2.7.1.48). Catalysed by uridine kinase: udk.
- CMP => Cytidine. CMP + H2O <=> Cytidine + Orthophosphate (R00511, EC 3.1.3.5, 3.1.3.-). Catalysed by 5'-nucleotidase: nagD; 5'/3'-nucleotidase: surE; pyrimidine 5'-nucleotidase: yjjG; 5'-nucleotidase / UDP-sugar diphosphatase: ushA.
- Cytidine => CMP. UTP + Cytidine <=> UDP + CMP (R00516). Catalysed by uridine kinase: udk.
- CMP <=> CDP. ATP + CMP <=> ADP + CDP (R00512, EC 2.7.4.25). Catalysed by CMP/dCMP kinase: cmk (ECUMN_1103).
- dCTP => dCMP. dCTP + H2O <=> dCMP + Diphosphate (R01668, EC 3.6.1.65). Catalysed by (d)CTP diphosphatase: nudG.
- dCMP => Deoxycytidine. dCMP + H2O <=> Deoxycytidine + Orthophosphate (R01664, EC 3.1.3.5, 3.1.3.89, 3.1.3.-). Catalysed by 5'-nucleotidase: nagD; 5'/3'-nucleotidase: surE; 5'-nucleotidase: yfdR; 5'-deoxynucleotidase: yfbR; pyrimidine 5'-nucleotidase: yjjG; 5'-nucleotidase / UDP-sugar diphosphatase: ushA.
- dCMP <=> dCDP. ATP + dCMP <=> ADP + dCDP (R01665, EC 2.7.4.25). Catalysed by CMP/dCMP kinase: cmk.
- 2'-Deoxy-5-hydroxymethylcytidine-5'-diphosphate => 2'-Deoxy-5-hydroxymethylcytidine-5'-triphosphate. 2'-Deoxy-5-hydroxymethylcytidine-5'-diphosphate + ATP <=> 2'-Deoxy-5-hydroxymethylcytidine-5'-triphosphate + ADP (R00139, EC 2.7.4.6). Catalysed by nucleoside-diphosphate kinase: ndk.
- Deoxycytidine => Deoxyuridine. Deoxycytidine + H2O <=> Deoxyuridine + Ammonia (R02485, EC 3.5.4.5). Catalysed by cytidine deaminase: cdd (ECUMN_2476).
- dCTP => dUTP. dCTP + H2O <=> dUTP + Ammonia (R02325, EC 3.5.4.13). Catalysed by dCTP deaminase: dcd (ECUMN_2403).
- Cytidine => CMP. GTP + Cytidine <=> GDP + CMP (R00517, EC 2.7.1.48). Catalysed by uridine kinase: udk.
- Cytidine => CMP. dATP + Cytidine <=> dADP + CMP (R01548). Catalysed by uridine kinase: udk.
- Cytidine => Uridine. Cytidine + H2O <=> Uridine + Ammonia (R01878, EC 3.5.4.5). Catalysed by cytidine deaminase: cdd.
- Cytidine => CMP. dGTP + Cytidine <=> dGDP + CMP (R02091). Catalysed by uridine kinase: udk.
- Cytidine => Cytosine. Cytidine + H2O <=> Cytosine + D-Ribose (R02137, EC 3.2.2.8). Catalysed by pyrimidine-specific ribonucleoside hydrolase: rihA; ribosylpyrimidine nucleosidase: rihB; non-specific riboncleoside hydrolase: rihC.
- Cytidine => CMP. dCTP + Cytidine <=> dCDP + CMP (R02371). Catalysed by uridine kinase: udk.
- Cytidine => CMP. dUTP + Cytidine <=> dUDP + CMP (R02372). Catalysed by uridine kinase: udk.
- CTP => dCTP. CTP + Formate <=> dCTP + CO2 + H2O (R11636, EC 1.1.98.6). Catalysed by ribonucleoside-triphosphate reductase (formate): nrdD.
- 5-Methylcytosine => Thymine. 5-Methylcytosine + H2O <=> Thymine + Ammonia (R01411, EC 3.5.4.1). Catalysed by cytosine/creatinine deaminase: codA.
- Pseudouridine => Pseudouridine 5'-phosphate. ATP + Pseudouridine <=> ADP + Pseudouridine 5'-phosphate (R03315, EC 2.7.1.83). Catalysed by pseudouridine kinase: yeiC (ECUMN_2502).
- 2',3'-Cyclic UMP => 3'-UMP. 2',3'-Cyclic UMP + H2O <=> 3'-UMP (R03538, EC 3.1.4.16). Catalysed by 2',3'-cyclic-nucleotide 2'-phosphodiesterase / 3'-nucleotidase: cpdB (ECUMN_4750).
- 3'-UMP => Uridine. 3'-UMP + H2O <=> Uridine + Orthophosphate (R01877, EC 3.1.3.6). Catalysed by 2',3'-cyclic-nucleotide 2'-phosphodiesterase / 3'-nucleotidase: cpdB; 5'/3'-nucleotidase: surE.
- 2',3'-Cyclic CMP => 3'-CMP. 2',3'-Cyclic CMP + H2O <=> 3'-CMP (R03929, EC 3.1.4.16). Catalysed by 2',3'-cyclic-nucleotide 2'-phosphodiesterase / 3'-nucleotidase: cpdB.
- 3'-CMP => Cytidine. 3'-CMP + H2O <=> Cytidine + Orthophosphate (R02370, EC 3.1.3.6). Catalysed by 2',3'-cyclic-nucleotide 2'-phosphodiesterase / 3'-nucleotidase: cpdB; 5'/3'-nucleotidase: surE.

The pathway described above: Pyrimidine metabolism - Escherichia coli O17:K52:H18 UMN026 (ExPEC)
KEGG pathway eum00240
Class: Metabolism > Nucleotide metabolism

Modules complete in this genome
- De novo pyrimidine biosynthesis, glutamine (+ PRPP) => UMP (M00051)
- Pyrimidine ribonucleotide biosynthesis, UMP => UDP/UTP,CDP/CTP (M00052)
- Deoxyribonucleotide biosynthesis, ADP/GDP/CDP/UDP => dATP/dGTP/dCTP/dUTP (M00053)
- Pyrimidine deoxyribonucleotide biosynthesis, UDP => dTTP (M00938)
- Pyrimidine degradation, uracil => 3-hydroxypropanoate (M00939)
